Pseudomonas aeruginosa PA14 (Biobuilder-ai/coculture_Bmeg_Paer): Tyrosine metabolism
Organism: Pseudomonas aeruginosa UCBPP-PA14
6 reactions and 7 genes.
The model file names no subsystems; reactions are grouped by the subsystem or pathway that their identifiers have in BiGG, VMH, KEGG or MetaCyc, so a group may be only a fragment of its pathway.

1. 4 Hydroxyphenylpyruvateoxygen oxidoreductase, EC 1.13.11.27
   3-(4-Hydroxyphenyl)pyruvate + O2 => CO2 + Homogentisate  (cytosol)
   Genes: PA14_53070
   Rhea 16189, 16190; KEGG R02521; MetaNetX MNXR94843

2. Homogentisateoxygen 1 2 oxidoreductase  decyclizing, EC 1.13.11.5
   O2 + Homogentisate => H+ + 4 Maleylacetoacetate  (cytosol)
   Genes: PA14_38510
   Rhea 15449, 15450; KEGG R02519; MetaNetX MNXR100628

3. Maleylacetoacetate isomerase, EC 5.2.1.2, 5.2.1.4
   4 Maleylacetoacetate => 4 Fumarylacetoacetate  (cytosol)
   Genes: PA14_38550 or PA14_32650
   Rhea 14817, 14818; KEGG R03181; MetaNetX MNXR101325

4. Fumarylacetoacetase, EC 3.7.1.2
   H2O + 4 Fumarylacetoacetate => Acetoacetate + Fumarate + H+  (cytosol)
   Genes: PA14_38530
   Rhea 10244, 10245; KEGG R01364; MetaNetX MNXR99706

5. 2-hydroxyhepta-2,4-diene-1,7-dioate isomerase, EC 4.1.1.68, 5.3.3.-
   2-Hydroxyhepta-2-4-dienedioate <=> 2-Oxohept-3-ene-1,7-dioate  (cytosol)
   Genes: PA14_10640
   MetaNetX MNXR143163

6. 2-oxo-hept-3-ene-1,7-dioate hydratase, EC 4.2.1.-
   H2O + 2-Oxohept-3-ene-1,7-dioate => 2,4-Dihydroxyhept-2-enedioate  (cytosol)
   Genes: PA14_10590
   KEGG R04132; MetaNetX MNXR143260